Purine metabolism in Phascolarctobacterium succinatutens YIT 12067
Subsystem of EMBL GEMs Phascolarctobacterium succinatutens YIT 12067, a genome-scale metabolic model of Phascolarctobacterium succinatutens YIT 12067. It holds 3 reactions and 1 gene.
The model file names no subsystems; reactions are grouped by the subsystem or pathway that their identifiers have in BiGG, VMH, KEGG or MetaCyc, so a group may be only a fragment of its pathway.

1. Deoxyadenosine kinase (DADNK), EC 2.7.1.76
   ATP + Deoxyadenosine -> ADP + DAMP + H+  (cytosol)

2. Deoxyguanosine kinase (DGNSK), EC 2.7.1.113, 2.7.1.145, 2.7.1.74
   ATP + Deoxyguanosine -> ADP + DGMP + H+  (cytosol)

3. Nucleoside diphosphate kinase  ATPIDP (NDPK9), EC 2.7.4.6
   ATP + IDP -> ADP + ITP  (cytosol)
   Genes: ndk [WP_009145907_1]